formaldehyde assimilation I (serine pathway) in an organism or community that the file does not name
Subsystem of ec042 (PaulineGHG/aucomana), a genome-scale metabolic model of an organism or community that the file does not name. It holds 8 reactions and 15 genes.

1. glycerate kinase 2
   D-glycerate + ATP => H+ + 2-phospho-D-glycerate + ADP  (cytosol)
   Genes: (EC042_3414) or (EC042_0557)

2. enolase
   2-phospho-D-glycerate <=> H2O + phosphoenolpyruvate  (cytosol)
   Genes: (EC042_1728) or (EC042_2978)

3. phosphoenolpyruvate carboxylase
   phosphoenolpyruvate + hydrogencarbonate => phosphate + oxaloacetate  (cytosol)
   Genes: EC042_4331

4. NAD-dependent malic enzyme
   (S)-malate + NAD+ <=> oxaloacetate + NADH + H+  (cytosol)
   Genes: (EC042_3521) or (EC042_1612) or (EC042_0891) or (EC042_2451) or (EC042_3881)

5. 2,3-bisphosphoglycerate-independent phosphoglycerate mutase
   2-phospho-D-glycerate <=> 3-phospho-D-glycerate  (cytosol)
   Genes: (EC042_0775) or (EC042_3922) or (EC042_4892)

6. serine hydroxymethyltransferase
   L-serine + a tetrahydrofolate <=> a 5,10-methylenetetrahydrofolate + glycine + H2O  (cytosol)
   Genes: EC042_2755

7. D-Glycerate:NADP+ 2-oxidoreductase
   D-glycerate + NAD(P)+ <=> hydroxypyruvate + NAD(P)H + H+  (cytosol)
   Genes: EC042_3859

8. formaldehyde thf binding
   formaldehyde + a tetrahydrofolate => a 5,10-methylenetetrahydrofolate + H2O  (cytosol)